Gut microbiome atlas model msp_0098: Valine, leucine and isoleucine degradation
Organism: Parabacteroides gordonii (metagenomic species pangenome msp_0098)
14 reactions.
The model file names no subsystems; reactions are grouped by the subsystem or pathway that their identifiers have in BiGG, VMH, KEGG or MetaCyc, so a group may be only a fragment of its pathway.

1. (R)-2-Methyl-3-oxopropanoyl-CoA CoA-carbonylmutase, EC 5.4.99.2
   L-methylmalonyl-CoA ⇌ Succinyl-CoA  (cytosol)

2. L-Leucine:2-oxoglutarate aminotransferase, EC 2.6.1.42, 2.6.1.6, 2.6.1.67
   2-Oxoglutarate + L-Leucine ⇌ L-Glutamate + 4MOP  (cytosol)

3. L-Valine:2-oxoglutarate aminotransferase, EC 2.6.1.42, 2.6.1.6
   2-Oxoglutarate + L-Valine ⇌ L-Glutamate + 3-Methyl-2-oxobutanoate  (cytosol)

4. L-Isoleucine:2-oxoglutarate aminotransferase, EC 2.6.1.42
   2-Oxoglutarate + L-Isoleucine ⇌ L-Glutamate + 3MOP  (cytosol)

5. rxn07434, EC 1.2.4.4
   TPP + H+ + 3MOP → CO2 + 2-Methyl-1-hydroxybutyl-TPP  (cytosol)

6. rxn07435, EC 1.2.4.4
   Lipoamide + 2-Methyl-1-hydroxybutyl-TPP → TPP + S-(2-Methylbutanoyl)-dihydrolipoamide-E  (cytosol)

7. rxn07430, EC 1.2.4.4
   TPP + H+ + 3-Methyl-2-oxobutanoate → CO2 + 2-Methyl-1-hydroxypropyl-TPP  (cytosol)

8. rxn07431, EC 1.2.4.4
   Lipoamide + 2-Methyl-1-hydroxypropyl-TPP → TPP + S-(2-Methylpropionyl)-dihydrolipoamide  (cytosol)

9. rxn07432, EC 1.2.4.4
   TPP + H+ + 4MOP → CO2 + 3-Methyl-1-hydroxybutyl-TPP  (cytosol)

10. rxn07433, EC 1.2.4.4
   Lipoamide + 3-Methyl-1-hydroxybutyl-TPP → TPP + S-(3-Methylbutanoyl)-dihydrolipoamide-E  (cytosol)

11. Propanoyl-CoA:carbon-dioxide ligase (ADP-forming), EC 6.4.1.3
   ATP + Propionyl-CoA + H2CO3 → ADP + Phosphate + H+ + D-methylmalonyl-CoA  (cytosol)

12. (R)-2-Methyl-3-oxopropanoyl-CoA 2-epimerase, EC 5.1.99.1
   L-methylmalonyl-CoA ⇌ D-methylmalonyl-CoA  (cytosol)

13. 3-Methylbutanoyl-CoA:(acceptor) 2,3-oxidoreductase, EC 1.3.99.3, 1.3.99.10
   FADH2 + Dimethylacryloyl-CoA → FAD + Isovaleryl-CoA  (cytosol)

14. 3-Methylcrotonoyl-CoA:carbon-dioxide ligase (ADP-forming), EC 6.4.1.4
   ATP + H2CO3 + Dimethylacryloyl-CoA ⇌ ADP + Phosphate + H+ + 3-Methylglutaconyl-CoA  (cytosol)